microbacterium_CSC_031_model annotated_curated (pnnl-predictive-phenomics/concerto): Alternate Carbon and Nitrogen source, Dipeptide Metabolism
Organism: an organism or community that the file does not name
18 reactions.
The model file names no subsystems; reactions are grouped by the subsystem or pathway that their identifiers have in BiGG, VMH, KEGG or MetaCyc, so a group may be only a fragment of its pathway.

reaction | equation | compartment | EC | gene rule | PMID
Aminopeptidase  Ala His | L alaninylhistidine [C_c] + H2O [cytosol] → L-Alanine [C_c] + L-Histidine [C_c] | several | - | - | -
Aminopeptidase  Ala Leu | L alaninylleucine [C_c] + H2O [cytosol] → L-Alanine [C_c] + L-Leucine [C_c] | several | - | - | -
Hydrolysis of Leucylleucine in the small intestine for cellular uptake | H2O [cytosol] + Leucylleucine [C_c] ⇌ 2 L-Leucine [C_c] | several | 3.4.13 | - | -
Aminopeptidase  Ala Thr | L alaninylthreonine [C_c] + H2O [cytosol] → L-Alanine [C_c] + L-Threonine [C_c] | several | - | - | -
Aminopeptidase  Ala Trp | L alaninyltryptophan [C_c] + H2O [cytosol] → L-Alanine [C_c] + L-Tryptophan [C_c] | several | - | - | -
Aminopeptidase  Gly Gln | L glycinylglutamine [C_c] + H2O [cytosol] → L-Glutamine [C_c] + Glycine [C_c] | several | - | - | -
Aminopeptidase  Gly Glu | L glycinylglutamate [C_c] + H2O [cytosol] → L-Glutamate [C_c] + Glycine [C_c] | several | - | - | -
Aminopeptidase  Gly Met | L Glycinylmethionine [C_c] + H2O [cytosol] → Glycine [C_c] + L-Methionine [C_c] | several | - | - | -
Aminopeptidase  Gly Ser | L glycinylserine [C_c] + H2O [cytosol] → Glycine [C_c] + L-Serine [C_c] | several | - | - | -
Aminopeptidase  His Gly | H2O [cytosol] + L histidinylglycine [C_c] → Glycine [C_c] + L-Histidine [C_c] | several | - | - | -
Aminopeptidase  His His | H2O [cytosol] + L histidinylhistidine [C_c] → 2 L-Histidine [C_c] | several | - | - | -
Beta Alaninamide amidohydrolase | Beta Alaninamide [C_c] + H2O [cytosol] → Beta-Alanine [C_c] + Ammonium [C_c] | several | - | - | -
Beta alanine L alanine dipeptidase | Beta alanylL alanine [C_c] + H2O [cytosol] → D-Alanine [C_c] + L-Alanine [C_c] | several | - | - | -
Beta alanine beta alanine dipeptidase | Beta alanyl beta alanine [C_c] + H2O [cytosol] → 2 D-Alanine [C_c] | several | - | - | -
Beta alanine L glycine dipeptidase | Beta alanylL glycine [C_c] + H2O [cytosol] → D-Alanine [C_c] + Glycine [C_c] | several | - | - | -
Beta alanine L leucine dipeptidase | Beta alanylL leucine [C_c] + H2O [cytosol] → D-Alanine [C_c] + L-Leucine [C_c] | several | - | - | -
Hydrolysis of glycylycine for uptake | Glycylglycine [C_c] + H2O [cytosol] → 2 Glycine [C_c] | several | - | - | -
Hydrolysis of glycylphenylalanine | Glycylphenylalanine [C_c] + H2O [cytosol] → Glycine [C_c] + L-Phenylalanine [C_c] | several | 3.4.11.2, 3.4.13 | - | -